output_orthofinder_from_HS (PaulineGHG/aucomana): ubiquinol-10 biosynthesis (prokaryotic)
Organism: an organism or community that the file does not name
3 reactions and 3 genes.

reaction | equation | compartment | EC | gene rule | PMID
4-hydroxybenzoate polyprenyl transferase | all-trans-decaprenyl diphosphate + 4-Hydroxybenzoate -> 4-hydroxy-3-decaprenylbenzoate + diphosphate | cytosol | - | c5010 | -
2-polyprenylphenol 6-hydroxylase | 2-decaprenylphenol + dioxygen + NADPH + H+ -> 3-(all-trans-decaprenyl)benzene-1,2-diol + H2O + NADP+ | cytosol | - | c4784 | -
3-demethylubiquinone-9 3-O-methyltransferase | S-adenosyl-L-methionine + 3-demethylubiquinol-10 -> H+ + ubiquinol-10 + S-adenosyl-L-homocysteine | cytosol | - | c2774 | -